Un assigned in an organism or community that the file does not name
Subsystem of iRJ1321_auto (svooss/iSO1949_N_oceanica-GEM), a genome-scale metabolic model of an organism or community that the file does not name. It holds 32 reactions and 34 genes.

- L-Phenylalanine + 2-Oxoglutaramate <-> L-Glutamine + Phenylpyruvate in the cytoplasm. glutamine-phenylpyruvate transaminase (EC 2.6.1.64), encoded by Naga_100927g1.
- Proton + Bicarbonate <-> Water + Carbon dioxide in the cytoplasm. carbonate anhydrase (EC 4.2.1.1), encoded by Naga_100335g4 or Naga_100335g3 or Naga_100153g3 or Naga_100315g1 or Naga_100034g31 or Naga_100199g6 or Naga_100024g5.
- Proton + Bicarbonate <-> Water + Carbon dioxide in the mitochondrion. carbonate anhydrase (EC 4.2.1.1), encoded by Naga_100335g4 or Naga_100335g3 or Naga_100153g3 or Naga_100315g1 or Naga_100034g31 or Naga_100199g6 or Naga_100024g5.
- Water + N8-Acetylspermidine <-> Acetate + Spermidine in the cytoplasm. acetylspermidine deacetylase (EC 3.5.1.48), encoded by Naga_100267g2.
- Spermidine + [eIF5A-precursor]-lysine <-> Proton + [eIF5A-precursor]-deoxyhypusine + 1,3-Diaminopropane in the cytoplasm. deoxyhypusine synthase (EC 2.5.1.46), encoded by Naga_100058g3.
- Nicotinamide adenine dinucleotide + Spermidine -> Proton + Reduced nicotinamide adenine dinucleotide + Dehydrospermidine in the cytoplasm. deoxyhypusine synthase (EC 2.5.1.46), encoded by Naga_100058g3.
- 3 Proton + Reduced nicotinamide adenine dinucleotide + 2 Reduced ferredoxin -> Nicotinamide adenine dinucleotide + 2 Oxidized ferredoxin + 2 Hydrogen in the cytoplasm. hydrogenase (NAD+, ferredoxin) (EC 1.12.1.4), encoded by Naga_100941g1.
- 2 Proton + Reduced ferredoxin <-> Oxidized ferredoxin + Hydrogen in the cytoplasm. ferredoxin hydrogenase (EC 1.12.7.2), encoded by Naga_100941g1 or Naga_100163g7.
- Proton + Reduced nicotinamide adenine dinucleotide phosphate + UDP-glucose <-> Water + Nicotinamide adenine dinucleotide phosphate + UDP-L-rhamnose in the cytoplasm. UDP-L-rhamnose synthase, encoded by Naga_100013g37 or Naga_100008g94.
- Proton + Reduced nicotinamide adenine dinucleotide phosphate + UDP-glucose <-> Water + Nicotinamide adenine dinucleotide phosphate + UDP-L-rhamnose in the chloroplast. UDP-L-rhamnose synthase, encoded by Naga_100013g37 or Naga_100008g94.
- Ammonia + Proton <-> Ammonium in the cytoplasm. Spontaneous Reaction, no gene assigned.
- Reduced electron-transfer flavoprotein + ubiquinone -> Electron-transfer flavoprotein + ubiquinol in the mitochondrion. electron-transferring-flavoprotein dehydrogenase (EC 1.5.5.1), encoded by Naga_100029g6.
- Proton + Bicarbonate -> Water + Carbon dioxide in the chloroplast. carbonate anhydrase (EC 4.2.1.1), encoded by Naga_100335g4 or Naga_100335g3 or Naga_100153g3 or Naga_100315g1 or Naga_100034g31 or Naga_100199g6 or Naga_100024g5.
- Citrate -> Oxaloacetate + Acetate in the mitochondrion. citrate (pro-3S)-lyase (EC 4.1.3.6), encoded by Naga_102693g1.
- Reduced nicotinamide adenine dinucleotide phosphate + 2 Oxygen + 2 Nitric oxide -> Proton + Nicotinamide adenine dinucleotide phosphate + 2 Nitrate in the cytoplasm. nitric oxide dioxygenase (EC 1.14.12.17), encoded by Naga_100149g9.
- Water + Raffinose -> D-Galactose + Sucrose in the cytoplasm. raffinose alpha-galactosidase (EC 3.2.1.-), encoded by Naga_100003g150 or Naga_100093g14.
- 3 Proton + 2 Reduced ferredoxin + Reduced nicotinamide adenine dinucleotide -> 2 Oxidized ferredoxin + Nicotinamide adenine dinucleotide + 2 Hydrogen in the chloroplast. hydrogenase (NAD+, ferredoxin) (EC 1.12.1.4), encoded by Naga_100941g1.
- 3 Proton + Reduced nicotinamide adenine dinucleotide + 2 Reduced ferredoxin -> Nicotinamide adenine dinucleotide + 2 Oxidized ferredoxin + 2 Hydrogen in the mitochondrion. hydrogenase (NAD+, ferredoxin) (EC 1.12.1.4), encoded by Naga_100941g1.
- 2 2-Oxoglutarate + 2 Oxygen + Protein N6,N6-dimethyl-L-lysine -> 2 Carbon dioxide + 2 Succinate + 2 Formaldehyde + Peptidyl-L-lysine in the cytoplasm. [histone-H3]-lysine-36 demethylase (EC 1.14.11.27), encoded by Naga_100101g11.
- 2-Oxoglutarate + Oxygen + Protein N6,N6-dimethyl-L-lysine -> Carbon dioxide + Succinate + Formaldehyde + Protein N6-methyl-L-lysine in the cytoplasm. NanoG1601, encoded by Naga_100101g11.
- 2-Oxoglutarate + Oxygen + Protein N6-methyl-L-lysine -> Carbon dioxide + Succinate + Formaldehyde + Peptidyl-L-lysine in the cytoplasm. NanoG1612, encoded by Naga_100101g11.
- Hydrogen peroxide + Reduced thioredoxin -> 2 Water + Oxidized thioredoxin in the cytoplasm. versatile peroxidase (EC 1.11.1.16), encoded by Naga_100164g14.
- Water + nigerose -> 2 beta-D-Glucose in the cytoplasm. alpha-glucosidase (EC 3.2.1.-), encoded by Naga_102633g1 or Naga_100897g4 or Naga_100369g4 or Naga_100009g111 or Naga_100360g3 or Naga_100033g10.
- beta-D-Glucose + beta-D-Fructose -> D-Sorbitol + D-Glucono-1,5-lactone in the cytoplasm. glucose-fructose oxidoreductase (EC 1.1.99.28), encoded by Naga_100964g1.
- Water + (+)-7-Isojasmonic acid CoA -> Proton + Coenzyme A + (+)-7-iso-jasmonate in the mitochondrion. acyl-CoA hydrolase (EC 3.1.2.20), encoded by Naga_100014g59 or Naga_100095g12.
- oxidized plastoquinone + 9,9-dicis-zeta-Carotene -> reduced plastoquinone + 7,9,9-cis-neurosporene in the chloroplast. Zeta-carotene desaturase, encoded by Naga_100200g6.
- oxidized plastoquinone + 7,9,9-cis-neurosporene -> reduced plastoquinone + 7,9,7,9-tetracis-Lycopene in the chloroplast. Zeta-carotene desaturase, encoded by Naga_100200g6.
- Acetyl coenzyme A + Ethanol -> Coenzyme A + Ethyl acetate in the cytoplasm. alcohol O-acetyltransferase (EC 2.3.1.84), encoded by Naga_100006g54 or Naga_100024g59.
- Water + Iminoglycine -> Ammonia + Glyoxalate in the chloroplast. SPONTANEOUS, no gene assigned.
- Orthophosphate + alpha,alpha-Trehalose -> D-Glucose 1-phosphate + beta-D-Glucose in the cytoplasm. alpha,alpha-trehalose phosphorylase (configuration-retaining) (EC 2.4.1.231), encoded by Naga_100326g4.
- L-xylo-Hexulonolactone -> Proton + Ascorbate in the cytoplasm. SPONTANEOUS, no gene assigned.
- 2-Oxoglutarate + Oxygen + Protein N6-methyl-L-lysine -> Succinate + Carbon dioxide + Formaldehyde + Peptidyl-L-lysine in the chloroplast. NanoG1613, encoded by Naga_100101g11.

Genes: Naga_100927g1, Naga_100335g4, Naga_100335g3, Naga_100153g3, Naga_100315g1, Naga_100034g31, Naga_100199g6, Naga_100024g5, Naga_100058g3, Naga_100267g2, Naga_100941g1, Naga_100163g7, Naga_100013g37, Naga_100008g94, Naga_100029g6, Naga_102693g1, Naga_100964g1, Naga_100149g9, Naga_100003g150, Naga_100093g14, Naga_100101g11, Naga_100164g14, Naga_102633g1, Naga_100897g4, Naga_100369g4, Naga_100009g111, Naga_100360g3, Naga_100033g10, Naga_100014g59, Naga_100095g12, Naga_100200g6, Naga_100006g54, Naga_100024g59, Naga_100326g4